One subsystem of filtered-Reactions.tbl (DriesClose/Validation-PaRMMoSaHN), a genome-scale metabolic model of an organism or community that the file does not name: 3 reactions and 1 gene.

- 2-Oxoglutarate + L-Leucine <-> L-Glutamate + 4MOP in the cytosol. L-Leucine:2-oxoglutarate aminotransferase (EC 2.6.1.42), encoded by EABAIN_06920. KEGG R01090; MetaNetX MNXR96229.
- 2-Oxoglutarate + L-Valine <-> L-Glutamate + 3-Methyl-2-oxobutanoate in the cytosol. L-Valine:2-oxoglutarate aminotransferase (EC 2.6.1.42), encoded by EABAIN_06920. KEGG R01214; MetaNetX MNXR96230.
- 2-Oxoglutarate + L-Isoleucine <-> L-Glutamate + 3MOP in the cytosol. L-Isoleucine:2-oxoglutarate aminotransferase (EC 2.6.1.42), encoded by EABAIN_06920. KEGG R02199; MetaNetX MNXR96228.

Subsystem: L-leucine degradation V (oxidative Stickland reaction)